Cardiolipin Biosynthesis CL(14:1(11Z)/18:0/18:1(9Z)/22:1(9Z)) (PW010261)

Organism: Saccharomyces cerevisiae S288C
Source: YMDB

Proteins
Probable 1-acyl-sn-glycerol-3-phosphate acyltransferase (SLC1, YDL052C, P33333); Glycerol-3-phosphate O-acyltransferase 1 (GPT1, YBL011W, P32784); Glycerol-3-phosphate O-acyltransferase 2 (GPT2, YKR067W, P36148); Lysophospholipid acyltransferase (ALE1, YOR175C, Q08548); CDP-diacylglycerol--glycerol-3-phosphate 3-phosphatidyltransferase (PGS1, YCL004W, P25578); Phosphatidate cytidylyltransferase (CDS1, YBR029C, P38221); Cardiolipin synthase (CRD1, YDL142C, Q07560); Lipase 5 (TGL5, YOR081C, Q12043); Lipase 4 (TGL4, YKR089C, P36165); Phosphatidylglycerophosphatase GEP4, mitochondrial (GEP4, YHR100C, P38812); Taz1p (N1NWI7); Cld1p (N1P9W4); Mitochondrial distribution and morphology protein 35 (MDM35, YKL053C-A, O60200); Mitochondrial distribution and morphology protein 10 (MDM10, YAL010C, P18409); Maintenance of mitochondrial morphology protein 1 (MMM1, YLL006W, P41800); Mitochondrial distribution and morphology protein 34 (MDM34, YGL219C, P53083); Phosphatidate cytidylyltransferase, mitochondrial (TAM41, YGR046W, P53230); Protein UPS1, mitochondrial (UPS1, YLR193C, Q05776); Lysophosphatidic acid:oleoyl-CoA acyltransferase 1 (LOA1, YPR139C, Q06508); Mitochondrial distribution and morphology protein 12 (MDM12, YOL009C, Q92328)

Metabolites
Coenzyme A; Glycerol 3-phosphate; Pyrophosphate; LPA(16:0/0:0); Cytidine triphosphate; Palmityl-CoA; Dihydroxyacetone phosphate; Cytidine monophosphate; NADPH; NADP; hexadec-2-enoyl-CoA; palmitoyl-CoA; hydron; water; phosphate; PA(16:0/16:1(9Z)); CL(14:1(11Z)/18:0/18:1(9Z)/22:1(9Z)); 1-MLCL(0:0/16:0/16:0/16:0); 2-MLCL(16:0/16:0/16:0/0:0); CDP-DG(14:1(11Z)/18:0); CDP-DG(18:1(9Z)/22:1(9Z)); PA(14:1(11Z)/18:0); PGP(14:1(11Z)/18:0); PG(14:1(11Z)/18:0); Glycerone phosphate

Reactions of these enzymes among the pathway's metabolites
1. PA(14:1(11Z)/18:0) + Hydrogen Ion + Cytidine triphosphate => Pyrophosphate + CDP-DG(14:1(11Z)/18:0); enzyme: Phosphatidate cytidylyltransferase (CDS1), Phosphatidate cytidylyltransferase, mitochondrial (TAM41)
2. CDP-DG(14:1(11Z)/18:0) + Glycerol 3-phosphate => PGP(14:1(11Z)/18:0) + Hydrogen Ion + Cytidine monophosphate; enzyme: CDP-diacylglycerol--glycerol-3-phosphate 3-phosphatidyltransferase (PGS1)
3. PGP(14:1(11Z)/18:0) + Water => Phosphate + PG(14:1(11Z)/18:0); enzyme: Phosphatidylglycerophosphatase GEP4, mitochondrial (GEP4)
4. PG(14:1(11Z)/18:0) + CDP-DG(18:1(9Z)/22:1(9Z)) => Cytidine monophosphate + Hydrogen Ion + CL(14:1(11Z)/18:0/18:1(9Z)/22:1(9Z)); enzyme: Cardiolipin synthase (CRD1)
5. CL(14:1(11Z)/18:0/18:1(9Z)/22:1(9Z)) => 1-MLCL(0:0/16:0/16:0/16:0); enzyme: Cld1p (N1P9W4)
6. 2-MLCL(16:0/16:0/16:0/0:0) => CL(14:1(11Z)/18:0/18:1(9Z)/22:1(9Z)); enzyme: Taz1p (N1NWI7)